2-Oxocarboxylic acid metabolism - Butyrivibrio proteoclasticus
KEGG pathway bpb01210
Organism: Butyrivibrio proteoclasticus (Prokaryotes > Bacteria > Clostridia > Butyrivibrio)
Projected from a reference pathway through KEGG orthologs, so not all of it need apply to this organism.
Class: Pathway map

2-Oxocarboxylic acids, also called 2-oxo acids and alpha-keto acids, are the most elementary set of metabolites that includes pyruvate (2-oxopropanoate), 2-oxobutanoate, oxaloacetate (2-oxosuccinate) and 2-oxoglutarate. This diagram illustrates the architecture of chain extension and modification reaction modules for 2-oxocarboxylic acids. The chain extension module RM001 is a tricarboxylic pathway where acetyl-CoA derived carbon is used to extend the chain length by one. The chain modification modules RM002 (including RM032) and RM033, together with a reductive amination step (RC00006 or RC00036), generate basic and branched-chain amino acids, respectively. The modification module RM030 is used in the biosynthesis of glucosinolates, a class of plant secondary metabolites, for conversion to oxime followed by addition of thio-glucose moiety. Furthermore, the chain extension from 2-oxoadipate to 2-oxosuberate is followed by coenzyme B biosynthesis in methonogenic archaea.

Valine/isoleucine biosynthesis, pyruvate => valine / 2-oxobutanoate => isoleucine (module M00019, complete in this genome)
Step 1: Pyruvate => (S)-2-Acetolactate. (S)-2-Acetolactate + CO2 <=> 2 Pyruvate (R00226, EC 2.2.1.6). Catalysed by acetolactate synthase I/II/III large subunit: ilvB1 (bpr_I1167), ilvB2 (bpr_I1339), bpr_I2509; acetolactate synthase I/III small subunit: ilvH1 (bpr_I1168), ilvH2 (bpr_I1658).
Step 2: (S)-2-Acetolactate <=> 3-Hydroxy-3-methyl-2-oxobutanoic acid (R05071, EC 1.1.1.86). Catalysed by ketol-acid reductoisomerase: ilvC (bpr_I1657).
Step 3: 3-Hydroxy-3-methyl-2-oxobutanoic acid => (R)-2,3-Dihydroxy-3-methylbutanoate. (R)-2,3-Dihydroxy-3-methylbutanoate + NADP+ <=> 3-Hydroxy-3-methyl-2-oxobutanoic acid + NADPH + H+ (R04440, EC 1.1.1.86). Catalysed by ketol-acid reductoisomerase: ilvC.
  Alternative to steps 2-3: (S)-2-Acetolactate => (R)-2,3-Dihydroxy-3-methylbutanoate. (R)-2,3-Dihydroxy-3-methylbutanoate + NADP+ <=> (S)-2-Acetolactate + NADPH + H+ (R04439, EC 1.1.1.86). Catalysed by ketol-acid reductoisomerase: ilvC.
Step 4: (R)-2,3-Dihydroxy-3-methylbutanoate => 3-Methyl-2-oxobutanoic acid. (R)-2,3-Dihydroxy-3-methylbutanoate <=> 3-Methyl-2-oxobutanoic acid + H2O (R04441, EC 4.2.1.9). Catalysed by dihydroxy-acid dehydratase: ilvD (bpr_I1338).
Step 5: 3-Methyl-2-oxobutanoic acid <=> L-Valine. L-Valine + 2-Oxoglutarate <=> 3-Methyl-2-oxobutanoic acid + L-Glutamate (R01214, EC 2.6.1.42). Catalysed by branched-chain amino acid aminotransferase: ilvE (bpr_I1650).
Step 6: New starting compound: 2-Oxobutanoate => (S)-2-Aceto-2-hydroxybutanoate. Pyruvate + 2-Oxobutanoate <=> (S)-2-Aceto-2-hydroxybutanoate + CO2 (R08648, EC 2.2.1.6). Catalysed by acetolactate synthase I/II/III large subunit: ilvB1, ilvB2, bpr_I2509; acetolactate synthase I/III small subunit: ilvH1, ilvH2.
Step 7: (S)-2-Aceto-2-hydroxybutanoate <=> (R)-3-Hydroxy-3-methyl-2-oxopentanoate (R05069, EC 1.1.1.86). Catalysed by ketol-acid reductoisomerase: ilvC.
Step 8: (R)-3-Hydroxy-3-methyl-2-oxopentanoate => (R)-2,3-Dihydroxy-3-methylpentanoate. (R)-2,3-Dihydroxy-3-methylpentanoate + NADP+ <=> (R)-3-Hydroxy-3-methyl-2-oxopentanoate + NADPH + H+ (R05068, EC 1.1.1.86). Catalysed by ketol-acid reductoisomerase: ilvC.
Step 9: (R)-2,3-Dihydroxy-3-methylpentanoate => (S)-3-Methyl-2-oxopentanoic acid. (R)-2,3-Dihydroxy-3-methylpentanoate <=> (S)-3-Methyl-2-oxopentanoic acid + H2O (R05070, EC 4.2.1.9). Catalysed by dihydroxy-acid dehydratase: ilvD.
Step 10: (S)-3-Methyl-2-oxopentanoic acid <=> L-Isoleucine. L-Isoleucine + 2-Oxoglutarate <=> (S)-3-Methyl-2-oxopentanoic acid + L-Glutamate (R02199, EC 2.6.1.42). Catalysed by branched-chain amino acid aminotransferase: ilvE.

Citrate cycle, first carbon oxidation, oxaloacetate => 2-oxoglutarate (module M00010, complete in this genome)
Step 1: Oxaloacetate + Acetyl-CoA => Citrate. Citrate + CoA <=> Acetyl-CoA + H2O + Oxaloacetate (R00351, EC 2.3.3.1, 2.3.3.3, 2.3.3.5). Catalysed by citrate synthase: citZ (bpr_I1060); citrate (Re)-synthase: bpr_I1100.
Step 2: Citrate => Isocitrate. Citrate <=> cis-Aconitate + H2O (R01325, EC 4.2.1.3). Catalysed by aconitate hydratase: acnA (bpr_I2797). Then: Isocitrate <=> cis-Aconitate + H2O (R01900, EC 4.2.1.3). Catalysed by aconitate hydratase: acnA. Alternatively: Citrate <=> Isocitrate (R01324, EC 4.2.1.3). Catalysed by aconitate hydratase: acnA.
Step 3: Isocitrate => 2-Oxoglutarate. Isocitrate + NADP+ <=> Oxalosuccinate + NADPH + H+ (R01899, EC 1.1.1.42). Catalysed by isocitrate dehydrogenase: icd (bpr_I1102). Then: Oxalosuccinate <=> 2-Oxoglutarate + CO2 (R00268, EC 1.1.1.42). Catalysed by isocitrate dehydrogenase: icd. Alternatively: Isocitrate + NADP+ <=> 2-Oxoglutarate + CO2 + NADPH + H+ (R00267, EC 1.1.1.42). Catalysed by isocitrate dehydrogenase: icd.

Ornithine biosynthesis, glutamate => ornithine (module M00028, complete in this genome)
Step 1: L-Glutamate => N-Acetyl-L-glutamate. Acetyl-CoA + L-Glutamate <=> CoA + N-Acetyl-L-glutamate (R00259, EC 2.3.1.1). Catalysed by glutamate N-acetyltransferase / amino-acid N-acetyltransferase: argJ (bpr_I1811); N-acetylglutamate synthase: bpr_I1812.
Step 2: N-Acetyl-L-glutamate => N-Acetyl-L-glutamate 5-phosphate. ATP + N-Acetyl-L-glutamate <=> ADP + N-Acetyl-L-glutamate 5-phosphate (R02649, EC 2.7.2.8). Catalysed by acetylglutamate kinase: argB (bpr_I1810).
Step 3: N-Acetyl-L-glutamate 5-phosphate => N-Acetyl-L-glutamate 5-semialdehyde. N-Acetyl-L-glutamate 5-semialdehyde + Orthophosphate + NADP+ <=> N-Acetyl-L-glutamate 5-phosphate + NADPH + H+ (R03443, EC 1.2.1.38). Catalysed by N-acetyl-gamma-glutamyl-phosphate reductase: argC (bpr_I1813).
Step 4: N-Acetyl-L-glutamate 5-semialdehyde => N-Acetylornithine. N-Acetylornithine + 2-Oxoglutarate <=> N-Acetyl-L-glutamate 5-semialdehyde + L-Glutamate (R02283, EC 2.6.1.11). Catalysed by acetylornithine/N-succinyldiaminopimelate aminotransferase: argD (bpr_I1809).
Step 5: N-Acetylornithine => L-Ornithine. N-Acetylornithine + L-Glutamate <=> L-Ornithine + N-Acetyl-L-glutamate (R02282, EC 2.3.1.35). Catalysed by glutamate N-acetyltransferase / amino-acid N-acetyltransferase: argJ.

Leucine biosynthesis, 2-oxoisovalerate => 2-oxoisocaproate (module M00432, complete in this genome)
Step 1: 3-Methyl-2-oxobutanoic acid + Acetyl-CoA => alpha-Isopropylmalate. alpha-Isopropylmalate + CoA <=> Acetyl-CoA + 3-Methyl-2-oxobutanoic acid + H2O (R01213, EC 2.3.3.13). Catalysed by 2-isopropylmalate synthase: leuA (bpr_I2255).
Step 2: alpha-Isopropylmalate => (2R,3S)-3-Isopropylmalate. alpha-Isopropylmalate <=> 2-Isopropylmaleate + H2O (R03968, EC 4.2.1.33). Catalysed by 3-isopropylmalate/(R)-2-methylmalate dehydratase large subunit: leuC (bpr_I1655); 3-isopropylmalate/(R)-2-methylmalate dehydratase small subunit: leuD (bpr_I1654). Then: (2R,3S)-3-Isopropylmalate <=> 2-Isopropylmaleate + H2O (R04001, EC 4.2.1.33). Catalysed by 3-isopropylmalate/(R)-2-methylmalate dehydratase large subunit: leuC; 3-isopropylmalate/(R)-2-methylmalate dehydratase small subunit: leuD.
Step 3: (2R,3S)-3-Isopropylmalate => 4-Methyl-2-oxopentanoate. (2R,3S)-3-Isopropylmalate + NAD+ <=> (2S)-2-Isopropyl-3-oxosuccinate + NADH + H+ (R04426, EC 1.1.1.85). Catalysed by 3-isopropylmalate dehydrogenase: leuB (bpr_I1336). Then: 4-Methyl-2-oxopentanoate + CO2 <=> (2S)-2-Isopropyl-3-oxosuccinate (R01652). Non-enzymatic.

Isoleucine biosynthesis, pyruvate => 2-oxobutanoate (module M00535, partly present)
Step 1: Pyruvate => (R)-2-Methylmalate. Reaction R07399. No gene is listed for this step.
Step 2: (R)-2-Methylmalate => 2-Methylmaleate. (R)-2-Methylmalate <=> 2-Methylmaleate + H2O (R03896, EC 4.2.1.35). Catalysed by 3-isopropylmalate/(R)-2-methylmalate dehydratase large subunit: leuC; 3-isopropylmalate/(R)-2-methylmalate dehydratase small subunit: leuD.
Step 3: 2-Methylmaleate => D-erythro-3-Methylmalate. 2-Methylmaleate + H2O <=> D-erythro-3-Methylmalate (R03898, EC 4.2.1.35). Catalysed by 3-isopropylmalate/(R)-2-methylmalate dehydratase large subunit: leuC; 3-isopropylmalate/(R)-2-methylmalate dehydratase small subunit: leuD.
Step 4: D-erythro-3-Methylmalate => 2-Oxobutanoate. 2-Oxobutanoate + CO2 + NADH + H+ <=> D-erythro-3-Methylmalate + NAD+ (R00994, EC 1.1.1.85). Catalysed by 3-isopropylmalate dehydrogenase: leuB.

Further reactions
  L-Aspartate => 4-Phospho-L-aspartate. ATP + L-Aspartate <=> ADP + 4-Phospho-L-aspartate (R00480, EC 2.7.2.4). Catalysed by aspartate kinase: bpr_I2440.
  4-Phospho-L-aspartate => L-Aspartate 4-semialdehyde. L-Aspartate 4-semialdehyde + Orthophosphate + NADP+ <=> 4-Phospho-L-aspartate + NADPH + H+ (R02291, EC 1.2.1.11). Catalysed by aspartate-semialdehyde dehydrogenase: asd (bpr_I1664).
  Links 2-Oxoglutarate + L-Phenylalanine and L-Glutamate + Phenylpyruvate. L-Phenylalanine + 2-Oxoglutarate <=> Phenylpyruvate + L-Glutamate (R00694, EC 2.6.1.1). Catalysed by aspartate aminotransferase: bpr_I2631.
  Links 2-Oxoglutarate + L-Tyrosine and L-Glutamate + 3-(4-Hydroxyphenyl)pyruvate. L-Tyrosine + 2-Oxoglutarate <=> 3-(4-Hydroxyphenyl)pyruvate + L-Glutamate (R00734, EC 2.6.1.1). Catalysed by aspartate aminotransferase: bpr_I2631.
  Pyruvate => Acetyl-CoA. 2 Reduced ferredoxin + Acetyl-CoA + CO2 + 2 H+ <=> 2 Oxidized ferredoxin + Pyruvate + CoA (R01196, EC 1.2.7.1). Catalysed by pyruvate-ferredoxin/flavodoxin oxidoreductase: bpr_I0269.
  Pyruvate => Acetyl-CoA. Pyruvate + CoA + Oxidized flavodoxin <=> Acetyl-CoA + CO2 + Reduced flavodoxin (R10866, EC 1.2.8.1). Catalysed by pyruvate-ferredoxin/flavodoxin oxidoreductase: bpr_I0269.
  2-Oxobutanoate <=> (S)-2-Aminobutanoate. (S)-2-Aminobutanoate + 2-Oxoglutarate <=> 2-Oxobutanoate + L-Glutamate (R10991, EC 2.6.1.42). Catalysed by branched-chain amino acid aminotransferase: ilvE.
  Oxaloacetate <=> L-Aspartate. L-Aspartate + 2-Oxoglutarate <=> Oxaloacetate + L-Glutamate (R00355, EC 2.6.1.1). Catalysed by aspartate aminotransferase: bpr_I2631.
  alpha-Isopropylmalate => (2R,3S)-3-Isopropylmalate. (2R,3S)-3-Isopropylmalate <=> alpha-Isopropylmalate (R10170, EC 4.2.1.33). Catalysed by 3-isopropylmalate/(R)-2-methylmalate dehydratase large subunit: leuC; 3-isopropylmalate/(R)-2-methylmalate dehydratase small subunit: leuD.
  (2R,3S)-3-Isopropylmalate => 4-Methyl-2-oxopentanoate. (2R,3S)-3-Isopropylmalate + NAD+ <=> 4-Methyl-2-oxopentanoate + CO2 + NADH + H+ (R10052, EC 1.1.1.85). Catalysed by 3-isopropylmalate dehydrogenase: leuB.
  4-Methyl-2-oxopentanoate <=> L-Leucine. L-Leucine + 2-Oxoglutarate <=> 4-Methyl-2-oxopentanoate + L-Glutamate (R01090, EC 2.6.1.42). Catalysed by branched-chain amino acid aminotransferase: ilvE.
  2-(2'-Methylthio)ethylmalic acid <=> 3-(2'-Methylthio)ethylmalic acid (R08620, EC 4.2.1.170). Catalysed by 3-isopropylmalate/(R)-2-methylmalate dehydratase large subunit: leuC.
  Links 2-Oxo-5-methylthiopentanoic acid and Homomethionine. 2-Oxo-5-methylthiopentanoic acid + L-Amino acid <=> Homomethionine + 2-Oxo acid (R08622, EC 2.6.1.-). Catalysed by branched-chain amino acid aminotransferase: ilvE.
  2-(3'-Methylthio)propylmalic acid <=> 3-(3'-Methylthio)propylmalic acid (R08624, EC 4.2.1.170). Catalysed by 3-isopropylmalate/(R)-2-methylmalate dehydratase large subunit: leuC.
  Links 2-Oxo-6-methylthiohexanoic acid and Dihomomethionine. 2-Oxo-6-methylthiohexanoic acid + L-Amino acid <=> Dihomomethionine + 2-Oxo acid (R08626, EC 2.6.1.-). Catalysed by branched-chain amino acid aminotransferase: ilvE.
  2-(4'-Methylthio)butylmalic acid <=> 3-(4'-Methylthio)butylmalic acid (R08628, EC 4.2.1.170). Catalysed by 3-isopropylmalate/(R)-2-methylmalate dehydratase large subunit: leuC.
  2-(5'-Methylthio)pentylmalic acid <=> 3-(5'-Methylthio)pentylmalic acid (R08634, EC 4.2.1.170). Catalysed by 3-isopropylmalate/(R)-2-methylmalate dehydratase large subunit: leuC.
  2-(6'-Methylthio)hexylmalic acid <=> 3-(6'-Methylthio)hexylmalic acid (R08641, EC 4.2.1.170). Catalysed by 3-isopropylmalate/(R)-2-methylmalate dehydratase large subunit: leuC.
  2-(7'-Methylthio)heptylmalic acid <=> 3-(7'-Methylthio)heptylmalic acid (R08645, EC 4.2.1.170). Catalysed by 3-isopropylmalate/(R)-2-methylmalate dehydratase large subunit: leuC.

Modules complete in this genome
  Valine/isoleucine biosynthesis, pyruvate => valine / 2-oxobutanoate => isoleucine (M00019)
  Ornithine biosynthesis, glutamate => ornithine (M00028)
  Citrate cycle, first carbon oxidation, oxaloacetate => 2-oxoglutarate (M00010)
  Leucine biosynthesis, 2-oxoisovalerate => 2-oxoisocaproate (M00432)
  Pyruvate oxidation, pyruvate => acetyl-CoA (M00307)

Related pathways
  Citrate cycle (TCA cycle); Arginine biosynthesis; Alanine, aspartate and glutamate metabolism; Glycine, serine and threonine metabolism; Cysteine and methionine metabolism; Valine, leucine and isoleucine biosynthesis; Lysine biosynthesis; Lysine degradation; Pyruvate metabolism; Propanoate metabolism; Methane metabolism
